Cardiolipin Biosynthesis CL(15:0/i-15:0/25:0/25:0) (SMP0222980)

Organism: Homo sapiens
Category: Metabolite Pathway / Metabolic

Description
Cardiolipin (CL) is an important component of the inner mitochondrial membrane where it constitutes about 20% of the total lipid composition. It is essential for the optimal function of numerous enzymes that are involved in mitochondrial energy metabolism (Wikipedia). Cardiolipin biosynthesis occurs mainly in the mitochondria, but there also exists an alternative synthesis route for CDP-diacylglycerol that takes place in the endoplasmic reticulum. This second route may supplement this pathway. All membrane-localized enzymes are coloured dark green in the image. First, dihydroxyacetone phosphate (or glycerone phosphate) from glycolysis is used by the cytosolic enzyme glycerol-3-phosphate dehydrogenase [NAD(+)] to synthesize sn-glycerol 3-phosphate. Second, the mitochondrial outer membrane enzyme glycerol-3-phosphate acyltransferase esterifies an acyl-group to the sn-1 position of sn-glycerol 3-phosphate to form 1-acyl-sn-glycerol 3-phosphate (lysophosphatidic acid or LPA). Third, the enzyme 1-acyl-sn-glycerol-3-phosphate acyltransferase converts LPA into phosphatidic acid (PA or 1,2-diacyl-sn-glycerol 3-phosphate) by esterifying an acyl-group to the sn-2 position of the glycerol backbone. PA is then transferred to the inner mitochondrial membrane to continue cardiolipin synthesis. Fourth, magnesium-dependent phosphatidate cytidylyltransferase catalyzes the conversion of PA into CDP-diacylglycerol. Fifth, CDP-diacylglycerol--glycerol-3-phosphate 3-phosphatidyltransferase synthesizes phosphatidylglycerophosphate (PGP). Sixth, phosphatidylglycerophosphatase and protein-tyrosine phosphatase dephosphorylates PGP to form phosphatidylglycerol (PG). Last, cardiolipin synthase catalyzes the synthesis of cardiolipin by transferring a phosphatidyl group from a second CDP-diacylglycerol to PG. It requires a divalent metal cation cofactor.

Proteins
Glycerol-3-phosphate dehydrogenase [NAD(+)], cytoplasmic (GPD1, P21695); 1-Acyl-sn-glycerol-3-phosphate acyltransferase epsilon (AGPAT5, Q9NUQ2); Phosphatidate cytidylyltransferase 2 (CDS2, O95674); CDP-diacylglycerol--glycerol-3-phosphate 3-phosphatidyltransferase, mitochondrial (PGS1, Q32NB8); Phosphatidylglycerophosphatase and protein-tyrosine phosphatase 1 (PTPMT1, Q8WUK0); Cardiolipin synthase (CRLS1, Q9UJA2); Glycerol-3-phosphate acyltransferase

Genes in the diagram
GPAM

Metabolites
CDP-DG(15:0/15:0); Coenzyme A; Cytidine monophosphate; Cytidine triphosphate; Dihydroxyacetone phosphate; Glycerol 3-phosphate; Hydrogen Ion; LysoPA(15:0/0:0); NAD; NADH; Oleoyl-CoA; PA(15:0/15:0); PG(16:0/16:0); PGP(15:0/15:0); Phosphate; Pyrophosphate; Tetradecanoyl-CoA ; Water

Reactions among these elements
1. Dihydroxyacetone phosphate + NADH => Glycerol 3-phosphate + NAD; enzyme: Glycerol-3-phosphate dehydrogenase [NAD(+)], cytoplasmic (GPD1)
2. CDP-DG(15:0/15:0) + Glycerol 3-phosphate => PGP(15:0/15:0) + Cytidine monophosphate; enzyme: CDP-diacylglycerol--glycerol-3-phosphate 3-phosphatidyltransferase, mitochondrial

References
PMID 16678169, PMID 21173190, PMID 22409430, PMID 18238778, PMID 16460752, PMID 24549054, PMID 7772607, PMID 14702039, PMID 17974005